One subsystem of 431947.7 (emmamglass/ProbioticsAndWomensHealth), a genome-scale metabolic model of Porphyromonas gingivalis ATCC 33277: 4 reactions and 1 gene.
The model file names no subsystems; reactions are grouped by the subsystem or pathway that their identifiers have in BiGG, VMH, KEGG or MetaCyc, so a group may be only a fragment of its pathway.

reaction | equation | compartment | EC | gene rule | PMID
(-)-Limonene,NADPH:oxygen oxidoreductase (6-hydroxylating) | Limonene + NADPH + O2 + H+ -> (-)-trans-Carveol + H2O + NADP | cytosol | 1.14.13.48 | ag:AAC25032 | -
Carveol Dehydrogenase | NADP + (-)-trans-Carveol <-> Carvol + NADPH + H+ | cytosol | 1.1.1.243 | ag:AAC25032 | -
(-)-Limonene,NADPH:oxygen oxidoreductase (7-hydroxylating) | NADPH + O2 + H+ + Limonene -> Perillyl alcohol + H2O + NADP | cytosol | 1.14.13.49 | ag:AAC25032 | -
Geranyl-Diphosphate Diphosphate-Lyase [Cyclizing, (-)-Endo-Fenchol-Forming] | H2O + Geranyldiphosphate <-> Fenchyl alcohol + PPi + H+ | cytosol | 4.2.3.10 | - | -

Subsystem: Monoterpenoid biosynthesis